Transport reactions in Homo sapiens (part 8 of 21)
Subsystem of blankName (saracardoso/Metabolic_Models), a genome-scale metabolic model of Homo sapiens. It holds 4034 reactions and 586 genes.

1143. MAR05640
   leucine [cytosol] + Na+ [extracellular] + serine [extracellular] → leucine [extracellular] + Na+ [cytosol] + serine [cytosol]
   Genes: SLC7A6 or SLC7A5
   Evidence: PMID 14770309, 14770310 Closed in the default model.

1144. MAR05727
   leucine [extracellular] + Na+ [extracellular] + tryptophan [cytosol] → leucine [cytosol] + Na+ [cytosol] + tryptophan [extracellular]
   Genes: SLC7A6
   Evidence: PMID 14770309, 14770310 Closed in the default model.

1145. MAR05670
   leucine [cytosol] + Na+ [extracellular] + tryptophan [extracellular] → leucine [extracellular] + Na+ [cytosol] + tryptophan [cytosol]
   Genes: SLC7A6 or SLC7A5
   Evidence: PMID 14770309, 14770310 Closed in the default model.

1146. MAR05728
   leucine [extracellular] + Na+ [extracellular] + phenylalanine [cytosol] → leucine [cytosol] + Na+ [cytosol] + phenylalanine [extracellular]
   Genes: SLC7A6
   Evidence: PMID 14770309, 14770310 Closed in the default model.

1147. MAR05685
   leucine [cytosol] + Na+ [extracellular] + phenylalanine [extracellular] → leucine [extracellular] + Na+ [cytosol] + phenylalanine [cytosol]
   Genes: SLC7A6
   Evidence: PMID 14770309, 14770310 Closed in the default model.

1148. MAR05729
   leucine [extracellular] + Na+ [extracellular] + tyrosine [cytosol] → leucine [cytosol] + Na+ [cytosol] + tyrosine [extracellular]
   Genes: SLC7A6
   Evidence: PMID 14770309, 14770310 Closed in the default model.

1149. MAR05700
   leucine [cytosol] + Na+ [extracellular] + tyrosine [extracellular] → leucine [extracellular] + Na+ [cytosol] + tyrosine [cytosol]
   Genes: SLC7A6
   Evidence: PMID 14770309, 14770310 Closed in the default model.

1150. MAR05731
   leucine [extracellular] + Na+ [extracellular] + proline [cytosol] → leucine [cytosol] + Na+ [cytosol] + proline [extracellular]
   Genes: SLC7A6
   Evidence: PMID 14770309, 14770310 Closed in the default model.

1151. MAR05746
   leucine [cytosol] + Na+ [extracellular] + proline [extracellular] → leucine [extracellular] + Na+ [cytosol] + proline [cytosol]
   Genes: SLC7A6
   Evidence: PMID 14770309, 14770310 Closed in the default model.

1152. MAR05733
   leucine [extracellular] + Na+ [extracellular] + valine [cytosol] → leucine [cytosol] + Na+ [cytosol] + valine [extracellular]
   Genes: SLC7A6
   Evidence: PMID 14770309, 14770310 Closed in the default model.

1153. MAR05776
   leucine [cytosol] + Na+ [extracellular] + valine [extracellular] → leucine [extracellular] + Na+ [cytosol] + valine [cytosol]
   Genes: SLC7A6
   Evidence: PMID 14770309, 14770310 Closed in the default model.

1154. MAR05734
   leucine [extracellular] + Na+ [extracellular] + threonine [cytosol] → leucine [cytosol] + Na+ [cytosol] + threonine [extracellular]
   Genes: SLC7A6
   Evidence: PMID 14770309, 14770310 Closed in the default model.

1155. MAR05791
   leucine [cytosol] + Na+ [extracellular] + threonine [extracellular] → leucine [extracellular] + Na+ [cytosol] + threonine [cytosol]
   Genes: SLC7A6
   Evidence: PMID 14770309, 14770310 Closed in the default model.

1156. MAR05872
   leucine [extracellular] + lysine [cytosol] + Na+ [extracellular] → leucine [cytosol] + lysine [extracellular] + Na+ [cytosol]
   Genes: SLC7A6
   Evidence: PMID 14770309, 14770310 Closed in the default model.

1157. MAR05916
   leucine [cytosol] + lysine [extracellular] → leucine [extracellular] + lysine [cytosol]
   Genes: SLC7A9 and SLC7A6 and SLC3A1
   Evidence: PMID 14770309, 14770310 Closed in the default model.

1158. MAR05874
   leucine [extracellular] + Na+ [extracellular] + ornithine [cytosol] → leucine [cytosol] + Na+ [cytosol] + ornithine [extracellular]
   Genes: SLC7A6
   Evidence: PMID 14770309, 14770310 Closed in the default model.

1159. MAR05948
   leucine [cytosol] + ornithine [extracellular] → leucine [extracellular] + ornithine [cytosol]
   Genes: SLC7A9 and SLC7A6 and SLC3A1
   Evidence: PMID 14770309, 14770310 Closed in the default model.

1160. MAR09595
   chloride [extracellular] + leucine [extracellular] + 2 Na+ [extracellular] → chloride [cytosol] + leucine [cytosol] + 2 Na+ [cytosol]
   Genes: SLC6A9 or SLC6A14 Closed in the default model.

1161. MAR05109
   leucine [cytosol] + H+ [inner mitochondria] → H+ [mitochondria] + leucine [mitochondria] Closed in the default model.

1162. Transport of L-Leucine, Mitochondrial, EC 1.1.1.28
   leucine [cytosol] ⇌ leucine [mitochondria]
   Evidence: PMID 11004451

1163. Transport of 3, 4-Dihydroxy-L-Phenylalanine by Lat1 in Association with 4F2Hc, Across the Apical Surface of the Membranes
   L-dopa [extracellular] + leucine [cytosol] → L-dopa [cytosol] + leucine [extracellular]
   Genes: SLC7A5 and SLC3A2
   Evidence: PMID 19035290, 12634921, 11901210

1164. MAR08081
   L-dopa [cytosol] → L-dopa [extracellular]
   Genes: SLC16A10 Closed in the default model.

1165. Transport of Leucine by Y+Lat1 Or Y+Lat2 with Symporter of H
   arginine [cytosol] + H+ [extracellular] + leucine [extracellular] → arginine [extracellular] + H+ [cytosol] + leucine [cytosol]
   Genes: (SLC7A6 and SLC3A2) or (SLC7A7 and SLC3A2)
   Evidence: PMID 11546643, 18195088

1166. Transport of L-Cystine in Exchange of L-Leucine by B0, +At Transporter
   cystine [extracellular] + leucine [cytosol] → cystine [cytosol] + leucine [extracellular]
   Genes: SLC7A9 and SLC3A1
   Evidence: PMID 10958334, 19184091, 18195088, 11546643 Closed in the default model.

1167. Transport of L-Kynurenine, EC 5.1.3.1
   leucine [cytosol] + kynurenine [extracellular] ⇌ kynurenine [cytosol] + leucine [extracellular]
   Genes: SLC43A1

1168. Transport of L-Kynurenine
   phenylalanine [cytosol] + kynurenine [extracellular] ⇌ kynurenine [cytosol] + phenylalanine [extracellular]
   Genes: SLC7A8

1169. MAR05319
   Na+ [extracellular] + phenylalanine [extracellular] → Na+ [cytosol] + phenylalanine [cytosol]
   Genes: SLC7A2 or SLC38A1 or SLC38A2 or SLC38A4 or SLC7A1 or SLC7A3 or SLC6A19 or SLC6A14 Closed in the default model.

1170. MAR05082
   phenylalanine [cytosol] → phenylalanine [extracellular]
   Genes: (SLC7A8 and SLC3A2) or SLC7A2 or SLC7A5 or SLC16A10 or SLC36A1 or SLC7A1 or SLC43A1 or SLC7A7 or SLC7A3 or SLC43A2
   Evidence: PMID 12930836, 16288981, 911815, 10049700, 10574970, 11389679, 11557028, 11564694, 12824232, 14574404 Closed in the default model.

1171. MAR05502
   phenylalanine [cytosol] + serine [extracellular] ⇌ phenylalanine [extracellular] + serine [cytosol]
   Genes: SLC7A5
   Evidence: PMID 14770309, 14770310

1172. MAR05523
   phenylalanine [cytosol] + tryptophan [extracellular] ⇌ phenylalanine [extracellular] + tryptophan [cytosol]
   Genes: SLC7A5
   Evidence: PMID 14770309, 14770310

1173. MAR05680
   Na+ [extracellular] + phenylalanine [extracellular] + serine [cytosol] → Na+ [cytosol] + phenylalanine [cytosol] + serine [extracellular]
   Genes: SLC7A6
   Evidence: PMID 14770309, 14770310 Closed in the default model.

1174. MAR05533
   phenylalanine [cytosol] + tyrosine [extracellular] → phenylalanine [extracellular] + tyrosine [cytosol]
   Genes: SLC7A5 or ABCA1
   Evidence: PMID 14770309, 14770310 Closed in the default model.

1175. MAR05682
   Na+ [extracellular] + phenylalanine [extracellular] + tryptophan [cytosol] → Na+ [cytosol] + phenylalanine [cytosol] + tryptophan [extracellular]
   Genes: SLC7A6
   Evidence: PMID 14770309, 14770310 Closed in the default model.

1176. MAR05536
   phenylalanine [cytosol] + proline [extracellular] → phenylalanine [extracellular] + proline [cytosol]
   Genes: SLC7A5 or ABCA1
   Evidence: PMID 14770309, 14770310 Closed in the default model.

1177. MAR05683
   Na+ [extracellular] + phenylalanine [extracellular] + tyrosine [cytosol] → Na+ [cytosol] + phenylalanine [cytosol] + tyrosine [extracellular]
   Genes: SLC7A6
   Evidence: PMID 14770309, 14770310 Closed in the default model.

1178. MAR05538
   phenylalanine [cytosol] + valine [extracellular] → phenylalanine [extracellular] + valine [cytosol]
   Genes: SLC7A5 or ABCA1
   Evidence: PMID 14770309, 14770310 Closed in the default model.

1179. MAR05686
   Na+ [extracellular] + phenylalanine [extracellular] + proline [cytosol] → Na+ [cytosol] + phenylalanine [cytosol] + proline [extracellular]
   Genes: SLC7A6
   Evidence: PMID 14770309, 14770310 Closed in the default model.

1180. MAR05539
   phenylalanine [cytosol] + threonine [extracellular] → phenylalanine [extracellular] + threonine [cytosol]
   Genes: SLC7A5 or ABCA1
   Evidence: PMID 14770309, 14770310 Closed in the default model.

1181. MAR05688
   Na+ [extracellular] + phenylalanine [extracellular] + valine [cytosol] → Na+ [cytosol] + phenylalanine [cytosol] + valine [extracellular]
   Genes: SLC7A6
   Evidence: PMID 14770309, 14770310 Closed in the default model.

1182. MAR05637
   Na+ [extracellular] + phenylalanine [cytosol] + serine [extracellular] → Na+ [cytosol] + phenylalanine [extracellular] + serine [cytosol]
   Genes: SLC7A6 or SLC7A5
   Evidence: PMID 14770309, 14770310 Closed in the default model.

1183. MAR05689
   Na+ [extracellular] + phenylalanine [extracellular] + threonine [cytosol] → Na+ [cytosol] + phenylalanine [cytosol] + threonine [extracellular]
   Genes: SLC7A6
   Evidence: PMID 14770309, 14770310 Closed in the default model.

1184. MAR05667
   Na+ [extracellular] + phenylalanine [cytosol] + tryptophan [extracellular] → Na+ [cytosol] + phenylalanine [extracellular] + tryptophan [cytosol]
   Genes: SLC7A6 or SLC7A5
   Evidence: PMID 14770309, 14770310 Closed in the default model.

1185. MAR05857
   lysine [cytosol] + Na+ [extracellular] + phenylalanine [extracellular] → lysine [extracellular] + Na+ [cytosol] + phenylalanine [cytosol]
   Genes: SLC7A6
   Evidence: PMID 14770309, 14770310 Closed in the default model.

1186. MAR05071
   lysine [extracellular] → lysine [cytosol]
   Genes: SLC7A2 or SLC38A4 or SLC7A1 or SLC7A3
   Evidence: PMID 17466261, 7718542, 10049700, 10072483, 10391915, 10574970, 11004451, 11311135, 11389679, 11557028, 11564694, 11742812, 11827462, 12117417, 12824232, 14574404, 14770310, 7690540, 9751058, 9759917, 12883891, 16288981, 1904693, 4424190, 6432599, 9868191, 15465786, 16082501 Closed in the default model.

1187. MAR05579
   lysine [cytosol] + ornithine [extracellular] → lysine [extracellular] + ornithine [cytosol]
   Genes: SLC7A6 or SLC7A5
   Evidence: PMID 14770309, 14770310 Closed in the default model.

1188. MAR05910
   lysine [extracellular] + serine [cytosol] → lysine [cytosol] + serine [extracellular]
   Genes: SLC7A9 and SLC7A6 and SLC3A1
   Evidence: PMID 14770309, 14770310 Closed in the default model.

1189. MAR05842
   lysine [cytosol] + Na+ [extracellular] + serine [extracellular] → lysine [extracellular] + Na+ [cytosol] + serine [cytosol]
   Genes: SLC7A6 or SLC3A1 or SLC7A7
   Evidence: PMID 14770309, 14770310 Closed in the default model.

1190. MAR05911
   lysine [extracellular] + methionine [cytosol] → lysine [cytosol] + methionine [extracellular]
   Genes: SLC7A9 and SLC7A6 and SLC3A1
   Evidence: PMID 14770309, 14770310 Closed in the default model.

1191. MAR05847
   lysine [cytosol] + methionine [extracellular] + Na+ [extracellular] → lysine [extracellular] + methionine [cytosol] + Na+ [cytosol]
   Genes: SLC7A6
   Evidence: PMID 14770309, 14770310 Closed in the default model.

1192. MAR05912
   lysine [extracellular] + tryptophan [cytosol] → lysine [cytosol] + tryptophan [extracellular]
   Genes: SLC7A9 and SLC7A6 and SLC3A1
   Evidence: PMID 14770309, 14770310 Closed in the default model.

1193. MAR05852
   lysine [cytosol] + Na+ [extracellular] + tryptophan [extracellular] → lysine [extracellular] + Na+ [cytosol] + tryptophan [cytosol]
   Genes: SLC7A6
   Evidence: PMID 14770309, 14770310 Closed in the default model.

1194. MAR05913
   lysine [extracellular] + phenylalanine [cytosol] → lysine [cytosol] + phenylalanine [extracellular]
   Genes: SLC7A9 and SLC7A6 and SLC3A1
   Evidence: PMID 14770309, 14770310 Closed in the default model.

1195. MAR05862
   lysine [cytosol] + Na+ [extracellular] + tyrosine [extracellular] → lysine [extracellular] + Na+ [cytosol] + tyrosine [cytosol]
   Genes: SLC7A6
   Evidence: PMID 14770309, 14770310 Closed in the default model.

1196. MAR05914
   lysine [extracellular] + tyrosine [cytosol] → lysine [cytosol] + tyrosine [extracellular]
   Genes: SLC7A9 and SLC7A6 and SLC3A1
   Evidence: PMID 14770309, 14770310 Closed in the default model.

1197. MAR05877
   lysine [cytosol] + Na+ [extracellular] + proline [extracellular] → lysine [extracellular] + Na+ [cytosol] + proline [cytosol]
   Genes: SLC7A6
   Evidence: PMID 14770309, 14770310 Closed in the default model.

1198. MAR05917
   lysine [extracellular] + proline [cytosol] → lysine [cytosol] + proline [extracellular]
   Genes: SLC7A9 and SLC7A6 and SLC3A1
   Evidence: PMID 14770309, 14770310 Closed in the default model.

1199. MAR05887
   lysine [cytosol] + Na+ [extracellular] + valine [extracellular] → lysine [extracellular] + Na+ [cytosol] + valine [cytosol]
   Genes: SLC7A6
   Evidence: PMID 14770309, 14770310 Closed in the default model.

1200. MAR05919
   lysine [extracellular] + valine [cytosol] → lysine [cytosol] + valine [extracellular]
   Genes: SLC7A9 and SLC7A6 and SLC3A1
   Evidence: PMID 14770309, 14770310 Closed in the default model.

1201. MAR05892
   lysine [cytosol] + Na+ [extracellular] + threonine [extracellular] → lysine [extracellular] + Na+ [cytosol] + threonine [cytosol]
   Genes: SLC7A6
   Evidence: PMID 14770309, 14770310 Closed in the default model.

1202. MAR05920
   lysine [extracellular] + threonine [cytosol] → lysine [cytosol] + threonine [extracellular]
   Genes: SLC7A9 and SLC7A6 and SLC3A1
   Evidence: PMID 14770309, 14770310 Closed in the default model.

1203. MAR06302
   lysine [cytosol] + ornithine [mitochondria] + H+ [inner mitochondria] → H+ [mitochondria] + lysine [mitochondria] + ornithine [cytosol]
   Genes: SLC25A15 or SLC25A2
   Evidence: PMID 14598172 Closed in the default model.

1204. MAR06301
   lysine [mitochondria] + ornithine [cytosol] + H+ [inner mitochondria] → H+ [mitochondria] + lysine [cytosol] + ornithine [mitochondria]
   Genes: SLC25A15 or SLC25A2
   Evidence: PMID 14598172 Closed in the default model.

1205. MAR06306
   citrulline [mitochondria] + lysine [cytosol] + H+ [inner mitochondria] → citrulline [cytosol] + H+ [mitochondria] + lysine [mitochondria]
   Genes: SLC25A2
   Evidence: PMID 14598172 Closed in the default model.

1206. MAR06305
   citrulline [cytosol] + H+ [cytosol] + lysine [mitochondria] → citrulline [mitochondria] + H+ [mitochondria] + lysine [cytosol]
   Genes: SLC25A2
   Evidence: PMID 14598172 Closed in the default model.

1207. MAR06317
   citrulline [mitochondria] + ornithine [cytosol] + H+ [inner mitochondria] → citrulline [cytosol] + H+ [mitochondria] + ornithine [mitochondria]
   Genes: SLC25A15 or SLC25A2
   Evidence: PMID 14598172 Closed in the default model.

1208. MAR06315
   citrulline [cytosol] + histidine [mitochondria] + H+ [inner mitochondria] → citrulline [mitochondria] + H+ [mitochondria] + histidine [cytosol]
   Genes: SLC25A2
   Evidence: PMID 14598172 Closed in the default model.

1209. MAR06327
   citrulline [mitochondria] + H+ [inner mitochondria] → citrulline [cytosol] + H+ [mitochondria]
   Genes: SLC25A15 or SLC25A2
   Evidence: PMID 14598172, 8132483 Closed in the default model.

1210. MAR06318
   citrulline [cytosol] + H+ [cytosol] + ornithine [mitochondria] → citrulline [mitochondria] + H+ [mitochondria] + ornithine [cytosol]
   Genes: SLC25A15 or SLC25A2
   Evidence: PMID 14598172 Closed in the default model.

1211. Citrulline Mitochondrial Transport via Proton Antiport, EC 3.2.1.14
   citrulline [mitochondria] → citrulline [cytosol]
   Genes: SLC25A15 or SLC25A2
   Evidence: PMID 14598172 Closed in the default model.

1212. Amino Acid-Polyamine-Organocation (Apc) Tcdb:2.A.3.8.15
   citrulline [cytosol] + ornithine [extracellular] → citrulline [extracellular] + ornithine [cytosol]
   Genes: SLC7A9
   Evidence: PMID 14770309, 14770310 Closed in the default model.

1213. MAR05854
   Na+ [extracellular] + ornithine [cytosol] + tryptophan [extracellular] → Na+ [cytosol] + ornithine [extracellular] + tryptophan [cytosol]
   Genes: SLC7A6
   Evidence: PMID 14770309, 14770310 Closed in the default model.

1214. MAR05942
   ornithine [extracellular] + serine [cytosol] → ornithine [cytosol] + serine [extracellular]
   Genes: SLC7A9 and SLC7A6 and SLC3A1
   Evidence: PMID 14770309, 14770310 Closed in the default model.

1215. MAR05859
   Na+ [extracellular] + ornithine [cytosol] + phenylalanine [extracellular] → Na+ [cytosol] + ornithine [extracellular] + phenylalanine [cytosol]
   Genes: SLC7A6
   Evidence: PMID 14770309, 14770310 Closed in the default model.

1216. MAR05943
   methionine [cytosol] + ornithine [extracellular] → methionine [extracellular] + ornithine [cytosol]
   Genes: SLC7A9 and SLC7A6 and SLC3A1
   Evidence: PMID 14770309, 14770310 Closed in the default model.

1217. MAR05656
   methionine [extracellular] + Na+ [extracellular] + proline [cytosol] → methionine [cytosol] + Na+ [cytosol] + proline [extracellular]
   Genes: SLC7A6 or SLC7A5
   Evidence: PMID 14770309, 14770310 Closed in the default model.

1218. MAR05741
   methionine [cytosol] + Na+ [extracellular] + proline [extracellular] → methionine [extracellular] + Na+ [cytosol] + proline [cytosol]
   Genes: SLC7A6
   Evidence: PMID 14770309, 14770310 Closed in the default model.

1219. MAR05658
   methionine [extracellular] + Na+ [extracellular] + valine [cytosol] → methionine [cytosol] + Na+ [cytosol] + valine [extracellular]
   Genes: SLC7A6 or SLC7A5
   Evidence: PMID 14770309, 14770310 Closed in the default model.

1220. MAR05771
   methionine [cytosol] + Na+ [extracellular] + valine [extracellular] → methionine [extracellular] + Na+ [cytosol] + valine [cytosol]
   Genes: SLC7A6
   Evidence: PMID 14770309, 14770310 Closed in the default model.

1221. MAR05659
   methionine [extracellular] + Na+ [extracellular] + threonine [cytosol] → methionine [cytosol] + Na+ [cytosol] + threonine [extracellular]
   Genes: SLC7A6 or SLC7A5
   Evidence: PMID 14770309, 14770310 Closed in the default model.

1222. MAR05786
   methionine [cytosol] + Na+ [extracellular] + threonine [extracellular] → methionine [extracellular] + Na+ [cytosol] + threonine [cytosol]
   Genes: SLC7A6
   Evidence: PMID 14770309, 14770310 Closed in the default model.

1223. MAR09597
   chloride [extracellular] + methionine [extracellular] + 2 Na+ [extracellular] → chloride [cytosol] + methionine [cytosol] + 2 Na+ [cytosol]
   Genes: SLC6A9 or SLC6A14 Closed in the default model.

1224. MAR05112
   methionine [cytosol] → methionine [mitochondria]
   Evidence: PMID 911815, 12930836, 16288981 Closed in the default model.

1225. Transport of Methionine by Y+Lat1 Or Y+Lat2 with Symporter of H
   arginine [cytosol] + H+ [extracellular] + methionine [extracellular] → arginine [extracellular] + H+ [cytosol] + methionine [cytosol]
   Genes: (SLC7A6 and SLC3A2) or (SLC7A7 and SLC3A2)
   Evidence: PMID 11546643, 18195088

1226. Methionine Transport by B0At3
   chloride [extracellular] + methionine [extracellular] + Na+ [extracellular] → chloride [cytosol] + methionine [cytosol] + Na+ [cytosol]
   Genes: CLTRN and SLC6A18 Closed in the default model.

1227. MAR05509
   serine [cytosol] + threonine [extracellular] ⇌ serine [extracellular] + threonine [cytosol]
   Genes: SLC7A5
   Evidence: PMID 14770309, 14770310

1228. MAR05079
   serine [extracellular] → serine [cytosol]
   Genes: (SLC7A8 and SLC3A2) or SLC7A2 or SLC7A5 or SLC36A1 or SLC7A10 or SLC7A1 or SLC43A1 or SLC7A7 or SLC7A3 or SLC43A2
   Evidence: PMID 12930836, 16288981, 911815, 10049700, 10574970, 11389679, 11557028, 11564694, 12824232, 14574404 Closed in the default model.

1229. MAR05501
   serine [cytosol] + tryptophan [extracellular] ⇌ serine [extracellular] + tryptophan [cytosol]
   Genes: SLC7A5
   Evidence: PMID 14770309, 14770310

1230. MAR05503
   serine [cytosol] + tyrosine [extracellular] ⇌ serine [extracellular] + tyrosine [cytosol]
   Genes: SLC7A5
   Evidence: PMID 14770309, 14770310

1231. MAR05506
   proline [cytosol] + serine [extracellular] ⇌ proline [extracellular] + serine [cytosol]
   Genes: SLC7A5
   Evidence: PMID 14770309, 14770310

1232. MAR05322
   Na+ [extracellular] + proline [extracellular] → Na+ [cytosol] + proline [cytosol]
   Genes: SLC6A7 or SLC6A15 or SLC38A1 or SLC38A2 or SLC38A4 or SLC6A20
   Evidence: PMID 12845534, 10823827, 11452978, 15632147 Closed in the default model.

1233. MAR05087
   proline [cytosol] → proline [extracellular]
   Genes: SLC7A2 or SLC7A8 or SLC7A5 or SLC36A1 or SLC7A1 or SLC43A1 or SLC7A7 or SLC7A3 or SLC43A2
   Evidence: PMID 12930836, 16288981, 911815, 10049700, 10574970, 11389679, 11557028, 11564694, 12824232, 14574404 Closed in the default model.

1234. MAR05544
   proline [cytosol] + tyrosine [extracellular] ⇌ proline [extracellular] + tyrosine [cytosol]
   Genes: SLC7A5
   Evidence: PMID 14770309, 14770310

1235. MAR05564
   proline [cytosol] + valine [extracellular] ⇌ proline [extracellular] + valine [cytosol]
   Genes: SLC7A5
   Evidence: PMID 14770309, 14770310

1236. MAR05565
   proline [cytosol] + threonine [extracellular] ⇌ proline [extracellular] + threonine [cytosol]
   Genes: SLC7A5
   Evidence: PMID 14770309, 14770310

1237. MAR05740
   Na+ [extracellular] + proline [extracellular] + serine [cytosol] → Na+ [cytosol] + proline [cytosol] + serine [extracellular]
   Genes: SLC7A6
   Evidence: PMID 14770309, 14770310 Closed in the default model.

1238. MAR05527
   proline [cytosol] + tryptophan [extracellular] → proline [extracellular] + tryptophan [cytosol]
   Genes: SLC7A5 or ABCA1
   Evidence: PMID 14770309, 14770310 Closed in the default model.

1239. MAR05742
   Na+ [extracellular] + proline [extracellular] + tryptophan [cytosol] → Na+ [cytosol] + proline [cytosol] + tryptophan [extracellular]
   Genes: SLC7A6
   Evidence: PMID 14770309, 14770310 Closed in the default model.

1240. MAR05641
   Na+ [extracellular] + proline [cytosol] + serine [extracellular] → Na+ [cytosol] + proline [extracellular] + serine [cytosol]
   Genes: SLC7A6 or SLC7A5
   Evidence: PMID 14770309, 14770310 Closed in the default model.

1241. MAR05743
   Na+ [extracellular] + phenylalanine [cytosol] + proline [extracellular] → Na+ [cytosol] + phenylalanine [extracellular] + proline [cytosol]
   Genes: SLC7A6
   Evidence: PMID 14770309, 14770310 Closed in the default model.

1242. Transport of L-Phenylalanine by Atb0 Transporter
   chloride [extracellular] + 2 Na+ [extracellular] + phenylalanine [extracellular] → chloride [cytosol] + 2 Na+ [cytosol] + phenylalanine [cytosol]
   Genes: SLC6A14
   Evidence: PMID 18195088 Closed in the default model.

1243. MAR05698
   Na+ [extracellular] + phenylalanine [cytosol] + tyrosine [extracellular] → Na+ [cytosol] + phenylalanine [extracellular] + tyrosine [cytosol]
   Genes: SLC7A6
   Evidence: PMID 14770309, 14770310 Closed in the default model.

1244. Transport of Phenylalanine by Y+Lat1 Or Y+Lat2 with Symport of H
   arginine [cytosol] + H+ [extracellular] + phenylalanine [extracellular] → arginine [extracellular] + H+ [cytosol] + phenylalanine [cytosol]
   Genes: (SLC7A6 and SLC3A2) or (SLC7A7 and SLC3A2)
   Evidence: PMID 11546643, 18195088

1245. MAR05773
   Na+ [extracellular] + phenylalanine [cytosol] + valine [extracellular] → Na+ [cytosol] + phenylalanine [extracellular] + valine [cytosol]
   Genes: SLC7A6
   Evidence: PMID 14770309, 14770310 Closed in the default model.

1246. Phenylalanine Transport by B0At3
   chloride [extracellular] + Na+ [extracellular] + phenylalanine [extracellular] → chloride [cytosol] + Na+ [cytosol] + phenylalanine [cytosol]
   Genes: CLTRN and SLC6A18 Closed in the default model.

1247. MAR05788
   Na+ [extracellular] + phenylalanine [cytosol] + threonine [extracellular] → Na+ [cytosol] + phenylalanine [extracellular] + threonine [cytosol]
   Genes: SLC7A6
   Evidence: PMID 14770309, 14770310 Closed in the default model.

1248. MAR05530
   threonine [cytosol] + tryptophan [extracellular] → threonine [extracellular] + tryptophan [cytosol]
   Genes: SLC7A5 or ABCA1
   Evidence: PMID 14770309, 14770310 Closed in the default model.

1249. MAR05091
   threonine [extracellular] → threonine [cytosol]
   Genes: (SLC7A8 and SLC3A2) or SLC7A2 or SLC7A5 or SLC36A1 or SLC7A10 or SLC7A1 or SLC43A1 or SLC7A7 or SLC7A3 or SLC43A2
   Evidence: PMID 12930836, 16288981, 911815, 10049700, 10574970, 11389679, 11557028, 11564694, 12824232, 14574404 Closed in the default model.

1250. MAR05547
   threonine [cytosol] + tyrosine [extracellular] → threonine [extracellular] + tyrosine [cytosol]
   Genes: SLC7A5 or SLC4A5
   Evidence: PMID 14770309, 14770310 Closed in the default model.

1251. MAR05326
   Na+ [extracellular] + threonine [extracellular] → Na+ [cytosol] + threonine [cytosol]
   Genes: SLC6A15 or SLC38A1 or SLC38A2 or SLC38A4 or SLC6A14
   Evidence: PMID 12845534, 10823827, 11452978, 15632147 Closed in the default model.

1252. MAR05572
   threonine [cytosol] + valine [extracellular] ⇌ threonine [extracellular] + valine [cytosol]
   Genes: SLC7A5
   Evidence: PMID 14770309, 14770310

1253. MAR05785
   Na+ [extracellular] + serine [cytosol] + threonine [extracellular] → Na+ [cytosol] + serine [extracellular] + threonine [cytosol]
   Genes: SLC7A6 or SLC1A5 or SLC1A4
   Evidence: PMID 14770309, 14770310 Closed in the default model.

1254. MAR05508
   serine [cytosol] + valine [extracellular] ⇌ serine [extracellular] + valine [cytosol]
   Genes: SLC7A5
   Evidence: PMID 14770309, 14770310

1255. MAR05636
   Na+ [extracellular] + serine [extracellular] + tryptophan [cytosol] → Na+ [cytosol] + serine [cytosol] + tryptophan [extracellular]
   Genes: SLC7A6 or SLC7A5
   Evidence: PMID 14770309, 14770310 Closed in the default model.

1256. MAR05665
   Na+ [extracellular] + serine [cytosol] + tryptophan [extracellular] → Na+ [cytosol] + serine [extracellular] + tryptophan [cytosol]
   Genes: SLC7A6 or SLC7A5
   Evidence: PMID 14770309, 14770310 Closed in the default model.

1257. MAR05638
   Na+ [extracellular] + serine [extracellular] + tyrosine [cytosol] → Na+ [cytosol] + serine [cytosol] + tyrosine [extracellular]
   Genes: SLC7A6 or SLC7A5
   Evidence: PMID 14770309, 14770310 Closed in the default model.

1258. MAR05695
   Na+ [extracellular] + serine [cytosol] + tyrosine [extracellular] → Na+ [cytosol] + serine [extracellular] + tyrosine [cytosol]
   Genes: SLC7A6
   Evidence: PMID 14770309, 14770310 Closed in the default model.

1259. MAR05643
   Na+ [extracellular] + serine [extracellular] + valine [cytosol] → Na+ [cytosol] + serine [cytosol] + valine [extracellular]
   Genes: SLC7A6 or SLC7A5
   Evidence: PMID 14770309, 14770310 Closed in the default model.

1260. MAR05770
   Na+ [extracellular] + serine [cytosol] + valine [extracellular] → Na+ [cytosol] + serine [extracellular] + valine [cytosol]
   Genes: SLC7A6
   Evidence: PMID 14770309, 14770310 Closed in the default model.

1261. MAR05644
   Na+ [extracellular] + serine [extracellular] + threonine [cytosol] → Na+ [cytosol] + serine [cytosol] + threonine [extracellular]
   Genes: SLC7A6 or SLC1A5 or SLC1A4
   Evidence: PMID 14770309, 14770310 Closed in the default model.

1262. MAR08687
   cystine [extracellular] + serine [cytosol] → cystine [cytosol] + serine [extracellular]
   Genes: SLC7A9 and SLC7A6 and SLC3A1 Closed in the default model.

1263. MAR06374
   H+ [extracellular] + serine [extracellular] → H+ [cytosol] + serine [cytosol]
   Genes: SLC36A1 or SLC36A4 or SLC36A3 or SLC36A2
   Evidence: PMID 12748860 Closed in the default model.

1264. MAR05114
   serine [cytosol] → serine [mitochondria]
   Genes: SFXN1 or SFXN3
   Evidence: PMID 30442778 Closed in the default model.

1265. MAR04468
   serine [cytosol] → serine [peroxisome] Closed in the default model.

1266. MAR06375
   Na+ [extracellular] + serine [extracellular] → Na+ [cytosol] + serine [cytosol]
   Genes: SLC6A15 or SLC38A1 or SLC38A2 or SLC38A4 or SLC6A19 or SLC6A14
   Evidence: PMID 12845534, 10823827, 11452978, 15632147 Closed in the default model.

1267. MAR06381
   H+ [cytosol] + Na+ [extracellular] + serine [extracellular] → H+ [extracellular] + Na+ [cytosol] + serine [cytosol]
   Genes: SLC38A5 or SLC38A1 or SLC38A2 or SLC38A4 or SLC6A14
   Evidence: PMID 12845534 Closed in the default model.

1268. MAR08735
   H+ [cytosol] + 2 Na+ [extracellular] + serine [extracellular] → H+ [extracellular] + 2 Na+ [cytosol] + serine [cytosol]
   Genes: SLC38A5 Closed in the default model.

1269. MAR09600
   chloride [extracellular] + 2 Na+ [extracellular] + serine [extracellular] → chloride [cytosol] + 2 Na+ [cytosol] + serine [cytosol]
   Genes: SLC6A9 or SLC6A14 Closed in the default model.

1270. Serine Transport by B0At3
   chloride [extracellular] + Na+ [extracellular] + serine [extracellular] → chloride [cytosol] + Na+ [cytosol] + serine [cytosol]
   Genes: CLTRN and SLC6A18 Closed in the default model.

1271. MAR05787
   Na+ [extracellular] + threonine [extracellular] + tryptophan [cytosol] → Na+ [cytosol] + threonine [cytosol] + tryptophan [extracellular]
   Genes: SLC7A6
   Evidence: PMID 14770309, 14770310 Closed in the default model.

1272. MAR05674
   Na+ [extracellular] + threonine [cytosol] + tryptophan [extracellular] → Na+ [cytosol] + threonine [extracellular] + tryptophan [cytosol]
   Genes: SLC7A6 or SLC7A5
   Evidence: PMID 14770309, 14770310 Closed in the default model.

1273. MAR05789
   Na+ [extracellular] + threonine [extracellular] + tyrosine [cytosol] → Na+ [cytosol] + threonine [cytosol] + tyrosine [extracellular]
   Genes: SLC7A6
   Evidence: PMID 14770309, 14770310 Closed in the default model.

1274. MAR05704
   Na+ [extracellular] + threonine [cytosol] + tyrosine [extracellular] → Na+ [cytosol] + threonine [extracellular] + tyrosine [cytosol]
   Genes: SLC7A6
   Evidence: PMID 14770309, 14770310 Closed in the default model.

1275. MAR05792
   Na+ [extracellular] + proline [cytosol] + threonine [extracellular] → Na+ [cytosol] + proline [extracellular] + threonine [cytosol]
   Genes: SLC7A6
   Evidence: PMID 14770309, 14770310 Closed in the default model.

1276. MAR05744
   Na+ [extracellular] + proline [extracellular] + tyrosine [cytosol] → Na+ [cytosol] + proline [cytosol] + tyrosine [extracellular]
   Genes: SLC7A6
   Evidence: PMID 14770309, 14770310 Closed in the default model.

1277. MAR05671
   Na+ [extracellular] + proline [cytosol] + tryptophan [extracellular] → Na+ [cytosol] + proline [extracellular] + tryptophan [cytosol]
   Genes: SLC7A6 or SLC7A5
   Evidence: PMID 14770309, 14770310 Closed in the default model.

1278. MAR05748
   Na+ [extracellular] + proline [extracellular] + valine [cytosol] → Na+ [cytosol] + proline [cytosol] + valine [extracellular]
   Genes: SLC7A6
   Evidence: PMID 14770309, 14770310 Closed in the default model.

1279. MAR05701
   Na+ [extracellular] + proline [cytosol] + tyrosine [extracellular] → Na+ [cytosol] + proline [extracellular] + tyrosine [cytosol]
   Genes: SLC7A6
   Evidence: PMID 14770309, 14770310 Closed in the default model.

1280. MAR05749
   Na+ [extracellular] + proline [extracellular] + threonine [cytosol] → Na+ [cytosol] + proline [cytosol] + threonine [extracellular]
   Genes: SLC7A6
   Evidence: PMID 14770309, 14770310 Closed in the default model.

1281. MAR05777
   Na+ [extracellular] + proline [cytosol] + valine [extracellular] → Na+ [cytosol] + proline [extracellular] + valine [cytosol]
   Genes: SLC7A6
   Evidence: PMID 14770309, 14770310 Closed in the default model.

1282. MAR05879
   Na+ [extracellular] + ornithine [cytosol] + proline [extracellular] → Na+ [cytosol] + ornithine [extracellular] + proline [cytosol]
   Genes: SLC7A6
   Evidence: PMID 14770309, 14770310 Closed in the default model.

1283. MAR05944
   ornithine [extracellular] + tryptophan [cytosol] → ornithine [cytosol] + tryptophan [extracellular]
   Genes: SLC7A9 and SLC7A6 and SLC3A1
   Evidence: PMID 14770309, 14770310 Closed in the default model.

1284. MAR05864
   Na+ [extracellular] + ornithine [cytosol] + tyrosine [extracellular] → Na+ [cytosol] + ornithine [extracellular] + tyrosine [cytosol]
   Genes: SLC7A6
   Evidence: PMID 14770309, 14770310 Closed in the default model.

1285. MAR05945
   ornithine [extracellular] + phenylalanine [cytosol] → ornithine [cytosol] + phenylalanine [extracellular]
   Genes: SLC7A9 and SLC7A6 and SLC3A1
   Evidence: PMID 14770309, 14770310 Closed in the default model.

1286. MAR05889
   Na+ [extracellular] + ornithine [cytosol] + valine [extracellular] → Na+ [cytosol] + ornithine [extracellular] + valine [cytosol]
   Genes: SLC7A6
   Evidence: PMID 14770309, 14770310 Closed in the default model.

1287. MAR05946
   ornithine [extracellular] + tyrosine [cytosol] → ornithine [cytosol] + tyrosine [extracellular]
   Genes: SLC7A9 and SLC7A6 and SLC3A1
   Evidence: PMID 14770309, 14770310 Closed in the default model.

1288. MAR05894
   Na+ [extracellular] + ornithine [cytosol] + threonine [extracellular] → Na+ [cytosol] + ornithine [extracellular] + threonine [cytosol]
   Genes: SLC7A6
   Evidence: PMID 14770309, 14770310 Closed in the default model.

1289. MAR05949
   ornithine [extracellular] + proline [cytosol] → ornithine [cytosol] + proline [extracellular]
   Genes: SLC7A9 and SLC7A6 and SLC3A1
   Evidence: PMID 14770309, 14770310 Closed in the default model.

1290. MAR06373
   H+ [extracellular] + proline [extracellular] → H+ [cytosol] + proline [cytosol]
   Genes: SLC36A1 or SLC36A4 or SLC36A3 or SLC36A2
   Evidence: PMID 12748860 Closed in the default model.

1291. MAR04963
   glutamate [mitochondria] + proline [cytosol] → glutamate [cytosol] + proline [mitochondria]
   Evidence: PMID 11004451, 8898903 Closed in the default model.

1292. MAR04931
   cystine [extracellular] + glutamate [cytosol] → cystine [cytosol] + glutamate [extracellular]
   Genes: SLC7A11 and SLC3A2
   Evidence: PMID 14770309, 14770310

1293. MAR04932
   glutamate [extracellular] + H+ [extracellular] + K+ [cytosol] + 3 Na+ [extracellular] → glutamate [cytosol] + H+ [cytosol] + K+ [extracellular] + 3 Na+ [cytosol]
   Genes: SLC1A3 or SLC1A6 or SLC1A1 or SLC1A2 or SLC1A7
   Evidence: PMID 14530974 Closed in the default model.

1294. MAR05332
   ATP [cytosol] + glutamate [cytosol] + H2O [cytosol] → ADP [cytosol] + glutamate [extracellular] + H+ [cytosol] + Pi [cytosol]
   Genes: SLC17A6 or SLC17A7 or SLC17A8 Closed in the default model.

1295. MAR05330
   glutamate [extracellular] + Na+ [extracellular] → glutamate [cytosol] + Na+ [cytosol]
   Genes: SLC1A3 or SLC1A6 or SLC1A1 or SLC1A2 or SLC1A7 or SLC6A19 or SLC25A20
   Evidence: PMID 10823827 Closed in the default model.

1296. MAR03825
   aspartate [mitochondria] + glutamate [cytosol] + H+ [inner mitochondria] → aspartate [cytosol] + glutamate [mitochondria] + H+ [mitochondria]
   Genes: SLC25A13 or SLC25A12
   Evidence: PMID 14598172, 18406340 Closed in the default model.

1297. MAR09737
   aspartate [cytosol] → aspartate [extracellular]

1298. MAR05328
   aspartate [extracellular] + Na+ [extracellular] → aspartate [cytosol] + Na+ [cytosol]
   Genes: SLC1A3 or SLC1A6 or SLC1A1 or SLC1A2 or SLC25A20
   Evidence: PMID 10823827 Closed in the default model.

1299. MAR03863
   3-sulfinoalanine [cytosol] + aspartate [mitochondria] ⇌ 3-sulfinoalanine [mitochondria] + aspartate [cytosol]
   Genes: SLC25A13 or SLC25A12

1300. MAR03864
   3-sulfinoalanine [mitochondria] + glutamate [cytosol] + H+ [inner mitochondria] → 3-sulfinoalanine [cytosol] + glutamate [mitochondria] + H+ [mitochondria]
   Genes: SLC25A13 or SLC25A12 Closed in the default model.

1301. MAR05447
   aspartate [extracellular] + H+ [extracellular] + K+ [cytosol] + 3 Na+ [extracellular] → aspartate [cytosol] + H+ [cytosol] + K+ [extracellular] + 3 Na+ [cytosol]
   Genes: SLC1A3 or SLC1A6 or SLC1A1 or SLC1A2 or SLC1A7
   Evidence: PMID 14530974 Closed in the default model.

1302. Aspartate Intake by System Asct-1 Transporter
   aspartate [extracellular] + Na+ [extracellular] + proline [cytosol] → aspartate [cytosol] + Na+ [cytosol] + proline [extracellular]
   Genes: SLC1A4
   Evidence: PMID 14502423, 11824937 Closed in the default model.

1303. MAR08938
   2 Na+ [extracellular] + proline [extracellular] → 2 Na+ [cytosol] + proline [cytosol]
   Genes: SLC6A7 Closed in the default model.

1304. MAR05125
   proline [cytosol] + H+ [inner mitochondria] → H+ [mitochondria] + proline [mitochondria]
   Evidence: PMID 11004451 Closed in the default model.

1305. MAR05126
   proline [mitochondria] + H+ [inner mitochondria] → H+ [mitochondria] + proline [cytosol] Closed in the default model.

1306. Transport of L-Proline   via Proton Symport, Reversible, Lysosomal, EC 1.14.11.2
   H+ [lysosome] + proline [lysosome] ⇌ H+ [cytosol] + proline [cytosol]
   Genes: SLC36A1
   Evidence: PMID 11390972, 11959859

1307. Transport of L-Proline, Mitochondrial, EC 1.5.99.8
   proline [cytosol] → proline [mitochondria] Closed in the default model.